One subsystem of new_model_v2 (LewisLabUCSD/celegans_reconciliation), a genome-scale metabolic model of an organism or community that the file does not name: 38 reactions and 13 genes.

reaction | equation | compartment | EC | gene rule | PMID
Decanoyl-CoA:acetyl-CoA C-acyltransferase | Acetyl-CoA + decanoyl-CoA ⇌ CoA + 3-Oxododecanoyl-CoA | cytosol | 2.3.1.16 | F53A2.7 | -
(S)-3-hydroxydodecanoyl-CoA:NAD+ oxidoreductase | NAD+ + (S)-3-hydroxydodecanoyl-CoA ⇌ H+ + NADH + 3-Oxododecanoyl-CoA | cytosol | 1.1.1.211 | (T08B2.7) or (ech-1) | -
(S)-3-hydroxydodecanoyl-CoA:NAD+ oxidoreductase | NAD+ + (S)-3-hydroxydodecanoyl-CoA ⇌ H+ + NADH + 3-Oxododecanoyl-CoA | cytosol | 1.1.1.35 | (R09B5.6) or (F54C8.1) or (F01G10.3) or (F01G10.2) or (B0272.3) | -
Decanoyl-CoA:acetyl-CoA C-acyltransferase | Acetyl-CoA + decanoyl-CoA ⇌ CoA + 3-Oxododecanoyl-CoA | mitochondrion | 2.3.1.16 | (B0303.3) or (F53A2.7) | -
(S)-3-hydroxydodecanoyl-CoA:NAD+ oxidoreductase | NAD+ + (S)-3-hydroxydodecanoyl-CoA ⇌ NADH + H+ + 3-Oxododecanoyl-CoA | mitochondrion | 1.1.1.211 | ech-1 | -
(S)-3-hydroxydodecanoyl-CoA:NAD+ oxidoreductase | NAD+ + (S)-3-hydroxydodecanoyl-CoA ⇌ NADH + H+ + 3-Oxododecanoyl-CoA | mitochondrion | 1.1.1.35 | (F54C8.1) or (F01G10.3) or (B0272.3) | -
(S)-Hydroxyoctanoyl-CoA hydro-lyase | (S)-3-hydroxyoctanoyl-CoA ⇌ H2O + trans-Oct-2-enoyl-CoA | cytosol | 4.2.1.17 | (Y105E8A.4) or (T08B2.7) or (T05G5.6) or (F56B3.5) or (F43H9.1) or (ech-1) | -
(S)-Hydroxyoctanoyl-CoA hydro-lyase | (S)-3-hydroxyoctanoyl-CoA ⇌ H2O + trans-Oct-2-enoyl-CoA | mitochondrion | 4.2.1.17 | (Y105E8A.4) or (T05G5.6) or (F56B3.5) or (F43H9.1) or (ech-1) | -
myristoyl-CoA:acetylCoA C-myristoyltransferase | Acetyl-CoA + Tetradecanoyl-CoA (n-C14:0CoA) ⇌ CoA + 3-Oxohexadecanoyl-CoA | cytosol | 2.3.1.16 | F53A2.7 | -
(S)-3-Hydroxyhexadecanoyl-CoA:NAD+ oxidoreductase | NAD+ + (S)-3-Hydroxyhexadecanoyl-CoA ⇌ H+ + NADH + 3-Oxohexadecanoyl-CoA | cytosol | 1.1.1.211 | (T08B2.7) or (ech-1) | -
myristoyl-CoA:acetylCoA C-myristoyltransferase | Acetyl-CoA + Tetradecanoyl-CoA (n-C14:0CoA) ⇌ CoA + 3-Oxohexadecanoyl-CoA | mitochondrion | 2.3.1.16 | (B0303.3) or (F53A2.7) | -
(S)-3-Hydroxyhexadecanoyl-CoA:NAD+ oxidoreductase | NAD+ + (S)-3-Hydroxyhexadecanoyl-CoA ⇌ NADH + H+ + 3-Oxohexadecanoyl-CoA | mitochondrion | 1.1.1.211 | ech-1 | -
(S)-3-Hydroxytetradecanoyl-CoA hydro-lyase | (S)-3-hydroxytetradecanoyl-CoA ⇌ H2O + trans-Tetradec-2-enoyl-CoA | mitochondrion | 4.2.1.17 | (Y105E8A.4) or (T05G5.6) or (F56B3.5) or (F43H9.1) or (ech-1) | -
(S)-3-Hydroxytetradecanoyl-CoA hydro-lyase | (S)-3-hydroxytetradecanoyl-CoA ⇌ H2O + trans-Tetradec-2-enoyl-CoA | cytosol | 4.2.1.17 | (Y105E8A.4) or (T08B2.7) or (T05G5.6) or (F56B3.5) or (F43H9.1) or (ech-1) | -
(S)-Hydroxyhexanoyl-CoA hydro-lyase | (S)-3-Hydroxyhexanoyl-CoA ⇌ H2O + trans-Hex-2-enoyl-CoA | cytosol | 4.2.1.17 | (Y105E8A.4) or (T08B2.7) or (T05G5.6) or (F56B3.5) or (F43H9.1) or (ech-1) | -
(S)-Hydroxyhexanoyl-CoA hydro-lyase | (S)-3-Hydroxyhexanoyl-CoA ⇌ H2O + trans-Hex-2-enoyl-CoA | mitochondrion | 4.2.1.17 | (Y105E8A.4) or (T05G5.6) or (F56B3.5) or (F43H9.1) or (ech-1) | -
butanoyl-CoA:acetyl-CoA C-butanoyltransferase | Acetyl-CoA + Butanoyl-CoA ⇌ CoA + 3-Oxohexanoyl-CoA | cytosol | 2.3.1.16 | F53A2.7 | -
(S)-hydroxyhexanoyl-CoA:NAD+ oxidoreductase | NAD+ + (S)-3-Hydroxyhexanoyl-CoA ⇌ H+ + NADH + 3-Oxohexanoyl-CoA | cytosol | 1.1.1.35 | (R09B5.6) or (F54C8.1) or (F01G10.3) or (F01G10.2) or (B0272.3) | -
butanoyl-CoA:acetyl-CoA C-butanoyltransferase | Acetyl-CoA + Butanoyl-CoA ⇌ CoA + 3-Oxohexanoyl-CoA | mitochondrion | 2.3.1.16 | (B0303.3) or (F53A2.7) | -
(S)-hydroxyhexanoyl-CoA:NAD+ oxidoreductase | NAD+ + (S)-3-Hydroxyhexanoyl-CoA ⇌ NADH + H+ + 3-Oxohexanoyl-CoA | mitochondrion | 1.1.1.35 | (F54C8.1) or (F01G10.3) or (B0272.3) | -
Lauroyl-CoA:acetyl-CoA C-acyltransferase | Acetyl-CoA + Dodecanoyl-CoA (n-C12:0CoA) ⇌ CoA + 3-Oxotetradecanoyl-CoA | cytosol | 2.3.1.16 | F53A2.7 | -
RXN909_75_c | NAD+ + (S)-3-hydroxytetradecanoyl-CoA ⇌ H+ + NADH + 3-Oxotetradecanoyl-CoA | cytosol | 1.1.1.211 | (T08B2.7) or (ech-1) | -
Lauroyl-CoA:acetyl-CoA C-acyltransferase | Acetyl-CoA + Dodecanoyl-CoA (n-C12:0CoA) ⇌ CoA + 3-Oxotetradecanoyl-CoA | mitochondrion | 2.3.1.16 | (B0303.3) or (F53A2.7) | -
RXN909_75_m | NAD+ + (S)-3-hydroxytetradecanoyl-CoA ⇌ NADH + H+ + 3-Oxotetradecanoyl-CoA | mitochondrion | 1.1.1.211 | ech-1 | -
(S)-3-Hydroxydodecanoyl-CoA hydro-lyase | (S)-3-hydroxydodecanoyl-CoA ⇌ H2O + trans-Dodec-2-enoyl-CoA | mitochondrion | 4.2.1.17 | (Y105E8A.4) or (T05G5.6) or (F56B3.5) or (F43H9.1) or (ech-1) | -
(S)-3-Hydroxydodecanoyl-CoA hydro-lyase | (S)-3-hydroxydodecanoyl-CoA ⇌ H2O + trans-Dodec-2-enoyl-CoA | cytosol | 4.2.1.17 | (Y105E8A.4) or (T08B2.7) or (T05G5.6) or (F56B3.5) or (F43H9.1) or (ech-1) | -
(S)-Hydroxydecanoyl-CoA hydro-lyase | (S)-3-Hydroxydecanoyl-CoA ⇌ H2O + trans-Dec-2-enoyl-CoA | mitochondrion | 4.2.1.17 | (Y105E8A.4) or (T05G5.6) or (F56B3.5) or (F43H9.1) or (ech-1) | -
(S)-Hydroxydecanoyl-CoA hydro-lyase | (S)-3-Hydroxydecanoyl-CoA ⇌ H2O + trans-Dec-2-enoyl-CoA | cytosol | 4.2.1.17 | (Y105E8A.4) or (T08B2.7) or (T05G5.6) or (F56B3.5) or (F43H9.1) or (ech-1) | -
(S)-hydroxydecanoyl-CoA:NAD+ oxidoreductase | NAD+ + (S)-3-Hydroxydecanoyl-CoA ⇌ H+ + NADH + 3-Oxodecanoyl-CoA | cytosol | 1.1.1.35 | (R09B5.6) or (F54C8.1) or (F01G10.3) or (F01G10.2) or (B0272.3) | -
Octanoyl-CoA:acetyl-CoA C-acyltransferase | Acetyl-CoA + Octanoyl-CoA (n-C8:0CoA) ⇌ CoA + 3-Oxodecanoyl-CoA | cytosol | 2.3.1.16 | F53A2.7 | -
(S)-hydroxydecanoyl-CoA:NAD+ oxidoreductase | NAD+ + (S)-3-Hydroxydecanoyl-CoA ⇌ NADH + H+ + 3-Oxodecanoyl-CoA | mitochondrion | 1.1.1.35 | (F54C8.1) or (F01G10.3) or (B0272.3) | -
Octanoyl-CoA:acetyl-CoA C-acyltransferase | Acetyl-CoA + Octanoyl-CoA (n-C8:0CoA) ⇌ CoA + 3-Oxodecanoyl-CoA | mitochondrion | 2.3.1.16 | (B0303.3) or (F53A2.7) | -
Hexanoyl-CoA:acetyl-CoA C-acyltransferase | Acetyl-CoA + Hexanoyl-CoA (n-C6:0CoA) ⇌ CoA + 3-oxooctanoyl-CoA | mitochondrion | 2.3.1.16 | (B0303.3) or (F53A2.7) | -
(S)-hydroxyoctanoyl-CoA:NAD+ oxidoreductase | NAD+ + (S)-3-hydroxyoctanoyl-CoA ⇌ NADH + H+ + 3-oxooctanoyl-CoA | mitochondrion | 1.1.1.35 | (F54C8.1) or (F01G10.3) or (B0272.3) | -
Hexanoyl-CoA:acetyl-CoA C-acyltransferase | Acetyl-CoA + Hexanoyl-CoA (n-C6:0CoA) ⇌ CoA + 3-oxooctanoyl-CoA | cytosol | 2.3.1.16 | F53A2.7 | -
(S)-hydroxyoctanoyl-CoA:NAD+ oxidoreductase | NAD+ + (S)-3-hydroxyoctanoyl-CoA ⇌ H+ + NADH + 3-oxooctanoyl-CoA | cytosol | 1.1.1.35 | (R09B5.6) or (F54C8.1) or (F01G10.3) or (F01G10.2) or (B0272.3) | -
(S)-3-Hydroxyhexadecanoyl-CoA hydro-lyase | (S)-3-Hydroxyhexadecanoyl-CoA ⇌ H2O + trans-Hexadec-2-enoyl-CoA | mitochondrion | 4.2.1.17 | (Y105E8A.4) or (T05G5.6) or (F56B3.5) or (F43H9.1) or (ech-1) | -
(S)-3-Hydroxyhexadecanoyl-CoA hydro-lyase | (S)-3-Hydroxyhexadecanoyl-CoA ⇌ H2O + trans-Hexadec-2-enoyl-CoA | cytosol | 4.2.1.17 | (Y105E8A.4) or (T08B2.7) or (T05G5.6) or (F56B3.5) or (F43H9.1) or (ech-1) | -

Subsystem: Fatty acid Elongation, fatty acid degradation